Pathway: Metabolic pathways - Mesorhizobium maamorense (part 1 of 3)
KEGG pathway meor01100
Organism: Mesorhizobium maamorense (Prokaryotes > Bacteria > Alphaproteobacteria > Mesorhizobium)
Projected from a reference pathway through KEGG orthologs, so not all of it need apply to this organism.
Only part of this genome's gene assignments is listed here.
Class: Pathway map

## Histidine biosynthesis, PRPP => histidine (module M00026, complete in this genome)
Step 1: 5-Phospho-alpha-D-ribose 1-diphosphate <=> 1-(5-Phospho-D-ribosyl)-ATP. 1-(5-Phospho-D-ribosyl)-ATP + Diphosphate <=> ATP + 5-Phospho-alpha-D-ribose 1-diphosphate (R01071, EC 2.4.2.17). Catalysed by ATP phosphoribosyltransferase: hisG (ACIU1A_19245); ATP phosphoribosyltransferase regulatory subunit: ACIU1A_19250.
Step 2: 1-(5-Phospho-D-ribosyl)-ATP <=> Phosphoribosyl-AMP. Reaction R04035.
Step 3: Phosphoribosyl-AMP <=> 5-(5-Phospho-D-ribosylaminoformimino)-1-(5-phosphoribosyl)-imidazole-4-carboxamide. Phosphoribosyl-AMP + H2O <=> 5-(5-Phospho-D-ribosylaminoformimino)-1-(5-phosphoribosyl)-imidazole-4-carboxamide (R04037, EC 3.5.4.19). Catalysed by phosphoribosyl-AMP cyclohydrolase: hisI (ACIU1A_12530).
Step 4: 5-(5-Phospho-D-ribosylaminoformimino)-1-(5-phosphoribosyl)-imidazole-4-carboxamide <=> N-(5'-Phospho-D-1'-ribulosylformimino)-5-amino-1-(5''-phospho-D-ribosyl)-4-imidazolecarboxamide. Reaction R04640.
Step 5: N-(5'-Phospho-D-1'-ribulosylformimino)-5-amino-1-(5''-phospho-D-ribosyl)-4-imidazolecarboxamide <=> D-erythro-1-(Imidazol-4-yl)glycerol 3-phosphate. Reaction R04558.
Step 6: D-erythro-1-(Imidazol-4-yl)glycerol 3-phosphate <=> 3-(Imidazol-4-yl)-2-oxopropyl phosphate. Reaction R03457.
Step 7: 3-(Imidazol-4-yl)-2-oxopropyl phosphate <=> L-Histidinol phosphate. Reaction R03243.
Step 8: L-Histidinol phosphate <=> L-Histidinol. L-Histidinol phosphate + H2O <=> L-Histidinol + Orthophosphate (R03013, EC 3.1.3.15). Catalysed by histidinol-phosphatase: hisN (ACIU1A_22925).
Step 9: L-Histidinol <=> L-Histidinal. L-Histidinol + NAD+ <=> L-Histidinal + NADH + H+ (R03012, EC 1.1.1.23). Catalysed by histidinol dehydrogenase: hisD (ACIU1A_20375).
Step 10: L-Histidinal <=> L-Histidine. L-Histidinal + H2O + NAD+ <=> L-Histidine + NADH + H+ (R01163, EC 1.1.1.23). Catalysed by histidinol dehydrogenase: hisD.

## Citrate cycle, second carbon oxidation, 2-oxoglutarate => oxaloacetate (module M00011, complete in this genome)
Step 1: 2-Oxoglutarate + Enzyme N6-(lipoyl)lysine => [Dihydrolipoyllysine-residue succinyltransferase] S-succinyldihydrolipoyllysine. Reaction R00621 then R03316 or R01700.
Step 2: [Dihydrolipoyllysine-residue succinyltransferase] S-succinyldihydrolipoyllysine => Succinyl-CoA + Enzyme N6-(dihydrolipoyl)lysine. Succinyl-CoA + Enzyme N6-(dihydrolipoyl)lysine <=> CoA + [Dihydrolipoyllysine-residue succinyltransferase] S-succinyldihydrolipoyllysine (R02570, EC 2.3.1.61). Catalysed by 2-oxoglutarate dehydrogenase E2 component (dihydrolipoamide succinyltransferase): odhB (ACIU1A_26660).
Step 3: Enzyme N6-(dihydrolipoyl)lysine <=> Enzyme N6-(lipoyl)lysine. Enzyme N6-(dihydrolipoyl)lysine + NAD+ <=> Enzyme N6-(lipoyl)lysine + NADH + H+ (R07618, EC 1.8.1.4). Catalysed by dihydrolipoyl dehydrogenase: lpdA (ACIU1A_10815), lpdA (ACIU1A_26675), lpdA (ACIU1A_27845).
Step 4: Succinyl-CoA <=> Succinate. ATP + Succinate + CoA <=> ADP + Orthophosphate + Succinyl-CoA (R00405, EC 6.2.1.5). Catalysed by succinyl-CoA synthetase alpha subunit: sucD (ACIU1A_26650); succinyl-CoA synthetase beta subunit: sucC (ACIU1A_26625).
Step 5: Succinate <=> Fumarate. Quinone + Succinate <=> Hydroquinone + Fumarate (R02164, EC 1.3.5.1). Catalysed by succinate dehydrogenase flavoprotein subunit: sdhA (ACIU1A_26770); succinate dehydrogenase membrane anchor subunit: sdhD (ACIU1A_26765).
Step 6: Fumarate <=> (S)-Malate. (S)-Malate <=> Fumarate + H2O (R01082, EC 4.2.1.2). Catalysed by fumarate hydratase, class II: fumC (ACIU1A_07835).
Step 7: (S)-Malate <=> Oxaloacetate. (S)-Malate + NAD+ <=> Oxaloacetate + NADH + H+ (R00342, EC 1.1.1.37). Catalysed by malate dehydrogenase: mdh (ACIU1A_26620).

## Pentose phosphate pathway, oxidative phase, glucose-6P => ribulose-5P (module M00006, complete in this genome)
Step 1: beta-D-Glucose 6-phosphate <=> D-Glucono-1,5-lactone 6-phosphate. beta-D-Glucose 6-phosphate + NADP+ <=> D-Glucono-1,5-lactone 6-phosphate + NADPH + H+ (R02736, EC 1.1.1.363, 1.1.1.49). Catalysed by glucose-6-phosphate 1-dehydrogenase: zwf (ACIU1A_20230), zwf (ACIU1A_26960). Alternatively: beta-D-Glucose 6-phosphate + NAD+ <=> D-Glucono-1,5-lactone 6-phosphate + NADH + H+ (R10907, EC 1.1.1.363). Catalysed by glucose-6-phosphate 1-dehydrogenase: zwf.
Step 2: D-Glucono-1,5-lactone 6-phosphate <=> 6-Phospho-D-gluconate. D-Glucono-1,5-lactone 6-phosphate + H2O <=> 6-Phospho-D-gluconate (R02035, EC 3.1.1.31). Catalysed by 6-phosphogluconolactonase: pgl (ACIU1A_20235).
Step 3: 6-Phospho-D-gluconate <=> D-Ribulose 5-phosphate. 6-Phospho-D-gluconate + NADP+ <=> D-Ribulose 5-phosphate + CO2 + NADPH + H+ (R01528, EC 1.1.1.44). Catalysed by 6-phosphogluconate dehydrogenase: gndA (ACIU1A_23695), gnd (ACIU1A_26965). Alternatively: 6-Phospho-D-gluconate + NAD+ <=> D-Ribulose 5-phosphate + CO2 + NADH + H+ (R10221, EC 1.1.1.343). Catalysed by 6-phosphogluconate dehydrogenase: gndA, gnd.

## Lysine biosynthesis, succinyl-DAP pathway, aspartate => lysine (module M00016, complete in this genome)
Step 1: L-Aspartate <=> 4-Phospho-L-aspartate. ATP + L-Aspartate <=> ADP + 4-Phospho-L-aspartate (R00480, EC 2.7.2.4). Catalysed by aspartate kinase: ACIU1A_24195.
Step 2: 4-Phospho-L-aspartate <=> L-Aspartate 4-semialdehyde. Reaction R02291.
Step 3: L-Aspartate 4-semialdehyde <=> (2S,4S)-4-Hydroxy-2,3,4,5-tetrahydrodipicolinate. Reaction R10147.
Step 4: (2S,4S)-4-Hydroxy-2,3,4,5-tetrahydrodipicolinate <=> 2,3,4,5-Tetrahydrodipicolinate. 2,3,4,5-Tetrahydrodipicolinate + NAD+ + H2O <=> (2S,4S)-4-Hydroxy-2,3,4,5-tetrahydrodipicolinate + NADH + H+ (R04198, EC 1.17.1.8). Catalysed by 4-hydroxy-tetrahydrodipicolinate reductase: dapB (ACIU1A_07650), dapB (ACIU1A_28410). Alternatively: 2,3,4,5-Tetrahydrodipicolinate + NADP+ + H2O <=> (2S,4S)-4-Hydroxy-2,3,4,5-tetrahydrodipicolinate + NADPH + H+ (R04199, EC 1.17.1.8). Catalysed by 4-hydroxy-tetrahydrodipicolinate reductase: dapB.
Step 5: 2,3,4,5-Tetrahydrodipicolinate <=> N-Succinyl-2-L-amino-6-oxoheptanedioate. Succinyl-CoA + 2,3,4,5-Tetrahydrodipicolinate + H2O <=> CoA + N-Succinyl-2-L-amino-6-oxoheptanedioate (R04365, EC 2.3.1.117). Catalysed by 2,3,4,5-tetrahydropyridine-2,6-dicarboxylate N-succinyltransferase: dapD (ACIU1A_29050).
Step 6: N-Succinyl-2-L-amino-6-oxoheptanedioate <=> N-Succinyl-LL-2,6-diaminoheptanedioate. Reaction R04475.
Step 7: N-Succinyl-LL-2,6-diaminoheptanedioate <=> LL-2,6-Diaminoheptanedioate. Reaction R02734.
Step 8: LL-2,6-Diaminoheptanedioate <=> meso-2,6-Diaminoheptanedioate (R02735, EC 5.1.1.7). Catalysed by diaminopimelate epimerase: dapF (ACIU1A_26585).
Step 9: meso-2,6-Diaminoheptanedioate <=> L-Lysine. Reaction R00451.

## PreQ1 biosynthesis, GTP => 7-Aminomethyl-7-deazaguanine (module M00988, complete in this genome)
Step 1: GTP <=> Formamidopyrimidine nucleoside triphosphate. Reaction R00428.
Step 2: Formamidopyrimidine nucleoside triphosphate <=> 2,5-Diaminopyrimidine nucleoside triphosphate. Reaction R05046.
Step 3: 2,5-Diaminopyrimidine nucleoside triphosphate <=> 2,5-Diamino-6-(5'-triphosphoryl-3',4'-trihydroxy-2'-oxopentyl)-amino-4-oxopyrimidine. Reaction R05048.
Step 4: 2,5-Diamino-6-(5'-triphosphoryl-3',4'-trihydroxy-2'-oxopentyl)-amino-4-oxopyrimidine <=> 7,8-Dihydroneopterin 3'-triphosphate. Reaction R04639.
Step 5: 7,8-Dihydroneopterin 3'-triphosphate <=> 6-Carboxy-5,6,7,8-tetrahydropterin. 7,8-Dihydroneopterin 3'-triphosphate + H2O <=> 6-Carboxy-5,6,7,8-tetrahydropterin + Acetaldehyde + Triphosphate (R09959, EC 4.1.2.50). Catalysed by 6-pyruvoyltetrahydropterin/6-carboxytetrahydropterin synthase: queD (ACIU1A_02585).
Step 6: 6-Carboxy-5,6,7,8-tetrahydropterin <=> 7-Carboxy-7-carbaguanine. 6-Carboxy-5,6,7,8-tetrahydropterin <=> 7-Carboxy-7-carbaguanine + Ammonia (R10002, EC 4.3.99.3). Catalysed by 7-carboxy-7-deazaguanine synthase: queE (ACIU1A_02590).
Step 7: 7-Carboxy-7-carbaguanine <=> 7-Cyano-7-carbaguanine. 2 ATP + Ammonia + 7-Carboxy-7-carbaguanine <=> 2 AMP + 2 Diphosphate + 7-Cyano-7-carbaguanine (R09978, EC 6.3.4.20). Catalysed by 7-cyano-7-deazaguanine synthase: queC (ACIU1A_02580).
Step 8: 7-Cyano-7-carbaguanine <=> 7-Aminomethyl-7-carbaguanine. 7-Aminomethyl-7-carbaguanine + 2 NADP+ <=> 7-Cyano-7-carbaguanine + 2 NADPH + 2 H+ (R07605, EC 1.7.1.13). Catalysed by 7-cyano-7-deazaguanine reductase: queF (ACIU1A_08225).

## Isoleucine biosynthesis, threonine => 2-oxobutanoate => isoleucine (module M00570, complete in this genome)
Step 1: L-Threonine <=> 2-Oxobutanoate. Reaction R00996.
Step 2: 2-Oxobutanoate <=> (S)-2-Aceto-2-hydroxybutanoate. Pyruvate + 2-Oxobutanoate <=> (S)-2-Aceto-2-hydroxybutanoate + CO2 (R08648, EC 2.2.1.6). Catalysed by acetolactate synthase I/III small subunit: ilvN (ACIU1A_14135).
Step 3: (S)-2-Aceto-2-hydroxybutanoate <=> (R)-3-Hydroxy-3-methyl-2-oxopentanoate (R05069, EC 1.1.1.86). Catalysed by ketol-acid reductoisomerase: ilvC (ACIU1A_14050).
Step 4: (R)-3-Hydroxy-3-methyl-2-oxopentanoate => (R)-2,3-Dihydroxy-3-methylpentanoate. (R)-2,3-Dihydroxy-3-methylpentanoate + NADP+ <=> (R)-3-Hydroxy-3-methyl-2-oxopentanoate + NADPH + H+ (R05068, EC 1.1.1.86). Catalysed by ketol-acid reductoisomerase: ilvC.
Step 5: (R)-2,3-Dihydroxy-3-methylpentanoate <=> (S)-3-Methyl-2-oxopentanoic acid. Reaction R05070.
Step 6: (S)-3-Methyl-2-oxopentanoic acid <=> L-Isoleucine. Reaction R02199.

## Phosphatidylcholine (PC) biosynthesis, PE => PC (module M00091, complete in this genome)
Step 1: Phosphatidylethanolamine <=> Phosphatidyl-N-methylethanolamine. S-Adenosyl-L-methionine + Phosphatidylethanolamine <=> S-Adenosyl-L-homocysteine + Phosphatidyl-N-methylethanolamine (R02056, EC 2.1.1.17). Catalysed by phosphatidylethanolamine/phosphatidyl-N-methylethanolamine N-methyltransferase: pmtA (ACIU1A_28570).
Step 2: Phosphatidyl-N-methylethanolamine <=> Phosphatidyl-N-dimethylethanolamine. S-Adenosyl-L-methionine + Phosphatidyl-N-methylethanolamine <=> S-Adenosyl-L-homocysteine + Phosphatidyl-N-dimethylethanolamine (R03424, EC 2.1.1.71). Catalysed by phosphatidylethanolamine/phosphatidyl-N-methylethanolamine N-methyltransferase: pmtA.
Step 3: Phosphatidyl-N-dimethylethanolamine <=> Phosphatidylcholine. S-Adenosyl-L-methionine + Phosphatidyl-N-dimethylethanolamine <=> S-Adenosyl-L-homocysteine + Phosphatidylcholine (R01320, EC 2.1.1.71). Catalysed by phosphatidylethanolamine/phosphatidyl-N-methylethanolamine N-methyltransferase: pmtA.

## Arginine biosynthesis, ornithine => arginine (module M00844, complete in this genome)
Step 1: Carbamoyl phosphate + L-Ornithine <=> L-Citrulline. Carbamoyl phosphate + L-Ornithine <=> Orthophosphate + L-Citrulline (R01398, EC 2.1.3.3). Catalysed by ornithine carbamoyltransferase: argF (ACIU1A_32010).
Step 2: L-Citrulline + L-Aspartate <=> N-(L-Arginino)succinate. ATP + L-Citrulline + L-Aspartate <=> AMP + Diphosphate + N-(L-Arginino)succinate (R01954, EC 6.3.4.5). Catalysed by argininosuccinate synthase: ACIU1A_27460.
Step 3: N-(L-Arginino)succinate <=> L-Arginine + Fumarate. N-(L-Arginino)succinate <=> Fumarate + L-Arginine (R01086, EC 4.3.2.1). Catalysed by argininosuccinate lyase: argH (ACIU1A_24465).

## UDP-MurNAc biosynthesis, Fru-6P => UDP-MurNAc (module M00995, complete in this genome)
Step 1: D-Fructose 6-phosphate <=> D-Glucosamine 6-phosphate. Reaction R00768.
Step 2: D-Glucosamine 6-phosphate <=> alpha-D-Glucosamine 1-phosphate. Reaction R02060.
Step 3: alpha-D-Glucosamine 1-phosphate <=> N-Acetyl-alpha-D-glucosamine 1-phosphate. Acetyl-CoA + alpha-D-Glucosamine 1-phosphate <=> CoA + N-Acetyl-alpha-D-glucosamine 1-phosphate (R05332, EC 2.3.1.157). Catalysed by bifunctional UDP-N-acetylglucosamine pyrophosphorylase / glucosamine-1-phosphate N-acetyltransferase: glmU (ACIU1A_12200).
Step 4: N-Acetyl-alpha-D-glucosamine 1-phosphate <=> UDP-N-acetyl-alpha-D-glucosamine. UTP + N-Acetyl-alpha-D-glucosamine 1-phosphate <=> Diphosphate + UDP-N-acetyl-alpha-D-glucosamine (R00416, EC 2.7.7.23). Catalysed by bifunctional UDP-N-acetylglucosamine pyrophosphorylase / glucosamine-1-phosphate N-acetyltransferase: glmU.
Step 5: UDP-N-acetyl-alpha-D-glucosamine <=> UDP-N-acetyl-3-(1-carboxyvinyl)-D-glucosamine. Phosphoenolpyruvate + UDP-N-acetyl-alpha-D-glucosamine <=> UDP-N-acetyl-3-(1-carboxyvinyl)-D-glucosamine + Orthophosphate (R00660, EC 2.5.1.7). Catalysed by UDP-N-acetylglucosamine 1-carboxyvinyltransferase: murA (ACIU1A_05070), murA (ACIU1A_20365).
Step 6: UDP-N-acetyl-3-(1-carboxyvinyl)-D-glucosamine <=> UDP-N-acetylmuramate. Reaction R03191 or R03192.

## Cysteine biosynthesis, homocysteine + serine => cysteine (module M00338, complete in this genome)
Step 1: L-Serine + L-Homocysteine <=> L-Cystathionine. L-Serine + L-Homocysteine <=> L-Cystathionine + H2O (R01290, EC 4.2.1.22). Catalysed by cystathionine beta-synthase: ACIU1A_28035.
Step 2: L-Cystathionine <=> L-Cysteine. L-Cystathionine + H2O <=> L-Cysteine + Ammonia + 2-Oxobutanoate (R01001, EC 4.4.1.1). Catalysed by cystathionine gamma-lyase: ACIU1A_28040.

## UDP-Glc biosynthesis, Glc => UDP-Glc (module M00549, complete in this genome)
Step 1: alpha-D-Glucose <=> alpha-D-Glucose 6-phosphate. Polyphosphate + alpha-D-Glucose <=> Polyphosphate + alpha-D-Glucose 6-phosphate (R02189, EC 2.7.1.63). Catalysed by polyphosphate glucokinase: ACIU1A_26955.
Step 2: alpha-D-Glucose 6-phosphate <=> D-Glucose 1-phosphate. Reaction R00959.
Step 3: D-Glucose 1-phosphate <=> UDP-glucose. UTP + D-Glucose 1-phosphate <=> Diphosphate + UDP-glucose (R00289, EC 2.7.7.9). Catalysed by UTP--glucose-1-phosphate uridylyltransferase: ACIU1A_30695.

## Proline degradation, proline => glutamate (module M00970, complete in this genome)
Step 1: L-Proline <=> (S)-1-Pyrroline-5-carboxylate. L-Proline + Quinone <=> (S)-1-Pyrroline-5-carboxylate + Hydroquinone (R01253, EC 1.5.5.2). Catalysed by RHH-type transcriptional regulator, proline utilization regulon repressor / proline dehydrogenase / delta 1-pyrroline-5-carboxylate dehydrogenase: putA (ACIU1A_13235).
Step 2: (S)-1-Pyrroline-5-carboxylate <=> L-Glutamate 5-semialdehyde. L-Glutamate 5-semialdehyde <=> (S)-1-Pyrroline-5-carboxylate + H2O (R03314). Non-enzymatic.
Step 3: L-Glutamate 5-semialdehyde <=> L-Glutamate. L-Glutamate 5-semialdehyde + NADP+ + H2O <=> L-Glutamate + NADPH + H+ (R13148, EC 1.2.1.88). Catalysed by RHH-type transcriptional regulator, proline utilization regulon repressor / proline dehydrogenase / delta 1-pyrroline-5-carboxylate dehydrogenase: putA.

## GDP-Man biosynthesis, Fru-6P => GDP-Man (module M01000, complete in this genome)
Step 1: D-Fructose 6-phosphate <=> D-Mannose 6-phosphate. D-Mannose 6-phosphate <=> D-Fructose 6-phosphate (R00772, EC 5.3.1.8). Catalysed by mannose-1-phosphate guanylyltransferase / mannose-6-phosphate isomerase: ACIU1A_06355.
Step 2: D-Mannose 6-phosphate <=> D-Mannose 1-phosphate. Reaction R01818.
Step 3: D-Mannose 1-phosphate <=> GDP-mannose. GTP + D-Mannose 1-phosphate <=> Diphosphate + GDP-mannose (R00885, EC 2.7.7.13). Catalysed by mannose-1-phosphate guanylyltransferase / mannose-6-phosphate isomerase: ACIU1A_06355.

## Pentose phosphate pathway (Pentose phosphate cycle) (module M00004, partly present)
Step 1: beta-D-Glucose 6-phosphate <=> D-Glucono-1,5-lactone 6-phosphate. Reaction R02736 (zwf), as in step 1 of module M00006. Alternatively: Reaction R10907 (zwf), as in step 1 of module M00006.
Step 2: D-Glucono-1,5-lactone 6-phosphate <=> 6-Phospho-D-gluconate. Reaction R02035 (pgl), as in step 2 of module M00006.
Step 3: 6-Phospho-D-gluconate <=> D-Ribulose 5-phosphate. Reaction R01528 (gndA, gnd), as in step 3 of module M00006. Alternatively: Reaction R10221 (gndA, gnd), as in step 3 of module M00006.
Step 4: D-Ribulose 5-phosphate <=> D-Xylulose 5-phosphate. Reaction R01529.
Step 5: From the product of step 3: D-Ribulose 5-phosphate <=> D-Ribose 5-phosphate. D-Ribose 5-phosphate <=> D-Ribulose 5-phosphate (R01056, EC 5.3.1.6). Catalysed by ribose 5-phosphate isomerase A: rpiA (ACIU1A_11125).
Step 6: D-Ribose 5-phosphate + D-Xylulose 5-phosphate <=> Sedoheptulose 7-phosphate + D-Glyceraldehyde 3-phosphate. Reaction R01641.
Step 7: Sedoheptulose 7-phosphate + D-Glyceraldehyde 3-phosphate <=> D-Erythrose 4-phosphate + D-Fructose 6-phosphate (R08575, EC 2.2.1.2). Catalysed by transaldolase: fsa (ACIU1A_26380).
Step 8: D-Erythrose 4-phosphate + D-Xylulose 5-phosphate <=> D-Fructose 6-phosphate + D-Glyceraldehyde 3-phosphate. Reaction R01067.
Step 9: D-Fructose 6-phosphate <=> alpha-D-Glucose 6-phosphate. alpha-D-Glucose 6-phosphate <=> D-Fructose 6-phosphate (R13199, EC 5.3.1.9). Catalysed by glucose-6-phosphate isomerase: pgi (ACIU1A_31125).
Step 10: alpha-D-Glucose 6-phosphate <=> beta-D-Glucose 6-phosphate (R02739, EC 5.3.1.9). Catalysed by glucose-6-phosphate isomerase: pgi.

## Cobalamin biosynthesis, cobyrinate a,c-diamide => cobalamin (module M00122, partly present)
Step 1: Cob(II)yrinate a,c diamide <=> Adenosyl cobyrinate a,c diamide. 2 ATP + 2 Cob(II)yrinate a,c diamide + [Reduced NADPH---hemoprotein reductase] <=> 2 Triphosphate + 2 Adenosyl cobyrinate a,c diamide + [Oxidized NADPH---hemoprotein reductase] (R12184, EC 2.5.1.17). Catalysed by cob(I)alamin adenosyltransferase: cobO (ACIU1A_13745).
Step 2: Adenosyl cobyrinate a,c diamide <=> Adenosyl cobyrinate hexaamide. Reaction R05225.
Step 3: Adenosyl cobyrinate hexaamide <=> Adenosyl cobinamide. ATP + Adenosyl cobyrinate hexaamide + (R)-1-Aminopropan-2-ol <=> ADP + Orthophosphate + Adenosyl cobinamide (R07302, EC 6.3.1.10). Catalysed by cobalamin biosynthesis protein CobC: cobD (ACIU1A_13735).
Step 4: Adenosyl cobinamide <=> Adenosyl cobinamide phosphate. Adenosyl cobinamide + ATP <=> Adenosyl cobinamide phosphate + ADP (R05221, EC 2.7.1.156). Catalysed by adenosylcobinamide kinase / adenosylcobinamide-phosphate guanylyltransferase: cobU (ACIU1A_13750). Alternatively: Adenosyl cobinamide + GTP <=> Adenosyl cobinamide phosphate + GDP (R06558, EC 2.7.1.156). Catalysed by adenosylcobinamide kinase / adenosylcobinamide-phosphate guanylyltransferase: cobU.
  Alternative to steps 3-4: Adenosyl cobyrinate hexaamide <=> Adenosyl cobinamide phosphate. Adenosyl cobyrinate hexaamide + D-1-Aminopropan-2-ol O-phosphate + ATP <=> Adenosyl cobinamide phosphate + ADP + Orthophosphate (R06529, EC 6.3.1.10). Catalysed by cobalamin biosynthesis protein CobC: cobD.
Step 5: Adenosyl cobinamide phosphate <=> Adenosine-GDP-cobinamide. Adenosyl cobinamide phosphate + GTP <=> Adenosine-GDP-cobinamide + Diphosphate (R05222, EC 2.7.7.62). Catalysed by adenosylcobinamide kinase / adenosylcobinamide-phosphate guanylyltransferase: cobU.
Step 6: New starting compound: Dimethylbenzimidazole <=> N1-(5-Phospho-alpha-D-ribosyl)-5,6-dimethylbenzimidazole. Reaction R04148.
Step 7: N1-(5-Phospho-alpha-D-ribosyl)-5,6-dimethylbenzimidazole <=> alpha-Ribazole. Reaction R04594.
Step 8: Adenosine-GDP-cobinamide + alpha-Ribazole <=> Cobamide coenzyme. Cobamide coenzyme + GMP <=> Adenosine-GDP-cobinamide + alpha-Ribazole (R05223, EC 2.7.8.26). Catalysed by adenosylcobinamide-GDP ribazoletransferase: cobS (ACIU1A_13990).

## KDO2-lipid A biosynthesis, Raetz pathway, LpxL-LpxM type (module M00060, partly present)
Step 1: UDP-N-acetyl-alpha-D-glucosamine <=> UDP-3-O-(3-hydroxytetradecanoyl)-N-acetylglucosamine. (3R)-3-Hydroxytetradecanoyl-[acyl-carrier protein] + UDP-N-acetyl-alpha-D-glucosamine <=> Acyl-carrier protein + UDP-3-O-(3-hydroxytetradecanoyl)-N-acetylglucosamine (R04567, EC 2.3.1.129). Catalysed by UDP-N-acetylglucosamine acyltransferase: lpxA (ACIU1A_11425).
Step 2: UDP-3-O-(3-hydroxytetradecanoyl)-N-acetylglucosamine <=> UDP-3-O-(3-hydroxytetradecanoyl)-D-glucosamine. UDP-3-O-(3-hydroxytetradecanoyl)-N-acetylglucosamine + H2O <=> UDP-3-O-(3-hydroxytetradecanoyl)-D-glucosamine + Acetate (R04587, EC 3.5.1.108). Catalysed by UDP-3-O-[3-hydroxymyristoyl] N-acetylglucosamine deacetylase: lpxC (ACIU1A_14510).
Step 3: UDP-3-O-(3-hydroxytetradecanoyl)-D-glucosamine <=> UDP-2,3-bis(3-hydroxytetradecanoyl)glucosamine. Reaction R04550.
Step 4: UDP-2,3-bis(3-hydroxytetradecanoyl)glucosamine <=> Lipid X. Reaction R04549.
Step 5: UDP-2,3-bis(3-hydroxytetradecanoyl)glucosamine + Lipid X <=> Lipid A disaccharide. UDP-2,3-bis(3-hydroxytetradecanoyl)glucosamine + Lipid X <=> UDP + Lipid A disaccharide (R04606, EC 2.4.1.182). Catalysed by lipid-A-disaccharide synthase: lpxB (ACIU1A_11415).
Step 6: Lipid A disaccharide <=> 2,3,2'3'-Tetrakis(3-hydroxytetradecanoyl)-D-glucosaminyl-1,6-beta-D-glucosamine 1,4'-bisphosphate. ATP + Lipid A disaccharide <=> ADP + 2,3,2'3'-Tetrakis(3-hydroxytetradecanoyl)-D-glucosaminyl-1,6-beta-D-glucosamine 1,4'-bisphosphate (R04657, EC 2.7.1.130). Catalysed by tetraacyldisaccharide 4'-kinase: lpxK (ACIU1A_08160).
Step 7: 2,3,2'3'-Tetrakis(3-hydroxytetradecanoyl)-D-glucosaminyl-1,6-beta-D-glucosamine 1,4'-bisphosphate <=> 3-Deoxy-D-manno-octulosonyl-lipid IV(A). 2,3,2'3'-Tetrakis(3-hydroxytetradecanoyl)-D-glucosaminyl-1,6-beta-D-glucosamine 1,4'-bisphosphate + CMP-3-deoxy-D-manno-octulosonate <=> 3-Deoxy-D-manno-octulosonyl-lipid IV(A) + CMP (R04658, EC 2.4.99.12). Catalysed by 3-deoxy-D-manno-octulosonic-acid transferase: waaA (ACIU1A_08155).
Step 8: 3-Deoxy-D-manno-octulosonyl-lipid IV(A) <=> KDO2-lipid IVA. 3-Deoxy-D-manno-octulosonyl-lipid IV(A) + CMP-3-deoxy-D-manno-octulosonate <=> KDO2-lipid IVA + CMP (R05074, EC 2.4.99.13). Catalysed by 3-deoxy-D-manno-octulosonic-acid transferase: waaA.
Step 9: KDO2-lipid IVA <=> Lauroyl-KDO2-lipid IV(A). Reaction R05146.
Step 10: Lauroyl-KDO2-lipid IV(A) <=> KDO2-lipid A. Reaction R05075.

## Heme biosynthesis, plants and bacteria, glutamate => heme (module M00121, partly present)
Step 1: L-Glutamate <=> L-Glutamyl-tRNA(Glu). tRNA(Glu) + L-Glutamate + ATP <=> L-Glutamyl-tRNA(Glu) + Diphosphate + AMP (R05578, EC 6.1.1.17). Catalysed by glutamyl-tRNA synthetase: gltX (ACIU1A_11405), gltX (ACIU1A_12120).
Step 2: L-Glutamyl-tRNA(Glu) <=> (S)-4-Amino-5-oxopentanoate. Reaction R04109.
Step 3: (S)-4-Amino-5-oxopentanoate <=> 5-Aminolevulinate. Reaction R02272.
Step 4: 5-Aminolevulinate <=> Porphobilinogen. 2 5-Aminolevulinate <=> Porphobilinogen + 2 H2O (R00036, EC 4.2.1.24). Catalysed by porphobilinogen synthase: hemB (ACIU1A_08615).
Step 5: Porphobilinogen <=> Hydroxymethylbilane. 4 Porphobilinogen + H2O <=> Hydroxymethylbilane + 4 Ammonia (R00084, EC 2.5.1.61). Catalysed by hydroxymethylbilane synthase: hemC (ACIU1A_26895).
Step 6: Hydroxymethylbilane <=> Uroporphyrinogen III. Reaction R03165.
Step 7: Uroporphyrinogen III <=> Coproporphyrinogen III. Uroporphyrinogen III <=> Coproporphyrinogen III + 4 CO2 (R03197, EC 4.1.1.37). Catalysed by uroporphyrinogen decarboxylase: hemE (ACIU1A_27920).
Step 8: Coproporphyrinogen III <=> Protoporphyrinogen IX. Coproporphyrinogen III + Oxygen <=> Protoporphyrinogen IX + 2 CO2 + 2 H2O (R03220, EC 1.3.3.3). Catalysed by coproporphyrinogen III oxidase: hemF (ACIU1A_21535).
Step 9: Protoporphyrinogen IX <=> Protoporphyrin. Reaction R03222 or R09489 or R12605.
Step 10: Protoporphyrin <=> Heme. Reaction R00310.

## Siroheme biosynthesis, glutamyl-tRNA => siroheme (module M00846, partly present)
Step 1: L-Glutamyl-tRNA(Glu) <=> (S)-4-Amino-5-oxopentanoate. Reaction R04109.
Step 2: (S)-4-Amino-5-oxopentanoate <=> 5-Aminolevulinate. Reaction R02272.
Step 3: 5-Aminolevulinate <=> Porphobilinogen. Reaction R00036 (hemB), as in step 4 of module M00121.
Step 4: Porphobilinogen <=> Hydroxymethylbilane. Reaction R00084 (hemC), as in step 5 of module M00121.
Step 5: Hydroxymethylbilane <=> Uroporphyrinogen III. Reaction R03165.
Step 6: Uroporphyrinogen III <=> Precorrin 2. 2 S-Adenosyl-L-methionine + Uroporphyrinogen III <=> 2 S-Adenosyl-L-homocysteine + Precorrin 2 (R03194, EC 2.1.1.107). Catalysed by uroporphyrin-III C-methyltransferase / precorrin-2 dehydrogenase / sirohydrochlorin ferrochelatase: cysG (ACIU1A_23580); uroporphyrin-III C-methyltransferase: cobA (ACIU1A_13980).
Step 7: Precorrin 2 <=> Sirohydrochlorin. Precorrin 2 + NAD+ <=> Sirohydrochlorin + NADH + H+ (R03947, EC 1.3.1.76). Catalysed by uroporphyrin-III C-methyltransferase / precorrin-2 dehydrogenase / sirohydrochlorin ferrochelatase: cysG.
Step 8: Sirohydrochlorin <=> Siroheme. Siroheme + 2 H+ <=> Fe2+ + Sirohydrochlorin (R02864, EC 4.99.1.4). Catalysed by uroporphyrin-III C-methyltransferase / precorrin-2 dehydrogenase / sirohydrochlorin ferrochelatase: cysG.

## Arginine biosynthesis, glutamate => acetylcitrulline => arginine (module M00845, partly present)
Step 1: L-Glutamate <=> N-Acetyl-L-glutamate. Reaction R00259.
Step 2: N-Acetyl-L-glutamate <=> N-Acetyl-L-glutamate 5-phosphate. ATP + N-Acetyl-L-glutamate <=> ADP + N-Acetyl-L-glutamate 5-phosphate (R02649, EC 2.7.2.8). Catalysed by acetylglutamate kinase: argB (ACIU1A_28985).
Step 3: N-Acetyl-L-glutamate 5-phosphate <=> N-Acetyl-L-glutamate 5-semialdehyde. N-Acetyl-L-glutamate 5-semialdehyde + Orthophosphate + NADP+ <=> N-Acetyl-L-glutamate 5-phosphate + NADPH + H+ (R03443, EC 1.2.1.38). Catalysed by N-acetyl-gamma-glutamyl-phosphate reductase: argC (ACIU1A_08865).
Step 4: N-Acetyl-L-glutamate 5-semialdehyde <=> N-Acetylornithine. Reaction R02283.
Step 5: N-Acetylornithine + Carbamoyl phosphate <=> N-Acetyl-L-citrulline. Reaction R07245.
Step 6: N-Acetyl-L-citrulline <=> L-Citrulline. N-Acetyl-L-citrulline + H2O <=> Acetate + L-Citrulline (R09107, EC 3.5.1.16). Catalysed by acetylornithine deacetylase: ACIU1A_04825.
Step 7: L-Citrulline + L-Aspartate <=> N-(L-Arginino)succinate. Reaction R01954 (ACIU1A_27460), as in step 2 of module M00844.
Step 8: N-(L-Arginino)succinate <=> L-Arginine + Fumarate. Reaction R01086 (argH), as in step 3 of module M00844.

## Ornithine-ammonia cycle (module M00978, partly present)
Step 1: Ammonia <=> L-Glutamine. ATP + L-Glutamate + Ammonia <=> ADP + Orthophosphate + L-Glutamine (R00253, EC 6.3.1.2). Catalysed by glutamine synthetase: ACIU1A_05100, ACIU1A_23015.
Step 2: L-Glutamine <=> Carbamoyl phosphate. 2 ATP + L-Glutamine + HCO3- + H2O <=> 2 ADP + Orthophosphate + L-Glutamate + Carbamoyl phosphate (R00575, EC 6.3.5.5). Catalysed by carbamoyl-phosphate synthase large subunit: carB (ACIU1A_20830); carbamoyl-phosphate synthase small subunit: carA (ACIU1A_20755).
Step 3: Carbamoyl phosphate <=> L-Citrulline. Reaction R01398 (argF), as in step 1 of module M00844.
Step 4: L-Citrulline <=> N-(L-Arginino)succinate. Reaction R01954 (ACIU1A_27460), as in step 2 of module M00844.
Step 5: N-(L-Arginino)succinate <=> L-Arginine. Reaction R01086 (argH), as in step 3 of module M00844.
Step 6: L-Arginine <=> CO2 + Ammonia. Reaction R13308.

## Deoxyribonucleotide biosynthesis, ADP/GDP/CDP/UDP => dATP/dGTP/dCTP/dUTP (module M00053, partly present)
Step 1: ADP <=> dADP. Reaction R02017.
Step 2: dADP <=> dATP. ATP + dADP <=> ADP + dATP (R01137, EC 2.7.4.6). Catalysed by nucleoside-diphosphate kinase: ndk (ACIU1A_07570).
Step 3: New starting compound: GDP <=> dGDP. Reaction R02019.
Step 4: dGDP <=> dGTP. ATP + dGDP <=> ADP + dGTP (R01857, EC 2.7.4.6). Catalysed by nucleoside-diphosphate kinase: ndk.
Step 5: New starting compound: CDP <=> dCDP. Reaction R02024.
Step 6: dCDP <=> dCTP. ATP + dCDP <=> ADP + dCTP (R02326, EC 2.7.4.6). Catalysed by nucleoside-diphosphate kinase: ndk.
Step 7: New starting compound: UDP <=> dUDP. Reaction R02018.
Step 8: dUDP <=> dUTP. ATP + dUDP <=> ADP + dUTP (R02331, EC 2.7.4.6). Catalysed by nucleoside-diphosphate kinase: ndk.

## Leucine biosynthesis, 2-oxoisovalerate => 2-oxoisocaproate (module M00432, partly present)
Step 1: 3-Methyl-2-oxobutanoic acid + Acetyl-CoA <=> alpha-Isopropylmalate. alpha-Isopropylmalate + CoA <=> Acetyl-CoA + 3-Methyl-2-oxobutanoic acid + H2O (R01213, EC 2.3.3.13). Catalysed by 2-isopropylmalate synthase: cimA (ACIU1A_07205), leuA (ACIU1A_21760).
Step 2: alpha-Isopropylmalate => (2R,3S)-3-Isopropylmalate. alpha-Isopropylmalate <=> 2-Isopropylmaleate + H2O (R03968, EC 4.2.1.33). Catalysed by 3-isopropylmalate/(R)-2-methylmalate dehydratase small subunit: leuD (ACIU1A_27835). Then: (2R,3S)-3-Isopropylmalate <=> 2-Isopropylmaleate + H2O (R04001, EC 4.2.1.33). Catalysed by 3-isopropylmalate/(R)-2-methylmalate dehydratase small subunit: leuD.
Step 3: (2R,3S)-3-Isopropylmalate <=> 4-Methyl-2-oxopentanoate. (2R,3S)-3-Isopropylmalate + NAD+ <=> (2S)-2-Isopropyl-3-oxosuccinate + NADH + H+ (R04426, EC 1.1.1.85). Catalysed by 3-isopropylmalate dehydrogenase: leuB (ACIU1A_27540). Then: 4-Methyl-2-oxopentanoate + CO2 <=> (2S)-2-Isopropyl-3-oxosuccinate (R01652). Non-enzymatic.

## Pyrimidine deoxyribonucleotide biosynthesis, UDP => dTTP (module M00938, partly present)
Step 1: UDP <=> dUDP. Reaction R02018.
Step 2: dUDP <=> dUTP. Reaction R02331 (ndk), as in step 8 of module M00053.
Step 3: dUTP <=> dUMP. dUTP + H2O <=> dUMP + Diphosphate (R02100, EC 3.6.1.23). Catalysed by dUTP diphosphatase: dut (ACIU1A_30870).
Step 4: dUMP <=> dTMP. Reaction R02101 or R06613.
Step 5: dTMP <=> dTDP. ATP + dTMP <=> ADP + dTDP (R02094, EC 2.7.4.9). Catalysed by dTMP kinase: tmk (ACIU1A_10970).
Step 6: dTDP <=> dTTP. ATP + dTDP <=> ADP + dTTP (R02093, EC 2.7.4.6). Catalysed by nucleoside-diphosphate kinase: ndk.

## Methionine degradation (module M00035, partly present)
Step 1: L-Methionine <=> S-Adenosyl-L-methionine. Orthophosphate + Diphosphate + S-Adenosyl-L-methionine <=> ATP + L-Methionine + H2O (R00177, EC 2.5.1.6). Catalysed by S-adenosylmethionine synthetase: metK (ACIU1A_02100), metK (ACIU1A_31620).
Step 2: S-Adenosyl-L-methionine <=> S-Adenosyl-L-homocysteine. Reaction R04858.
Step 3: S-Adenosyl-L-homocysteine <=> L-Homocysteine. S-Adenosyl-L-homocysteine + H2O <=> Adenosine + L-Homocysteine (R00192, EC 3.13.2.1). Catalysed by adenosylhomocysteinase: ahcY (ACIU1A_29795).
Step 4: L-Serine + L-Homocysteine <=> L-Cystathionine. Reaction R01290 (ACIU1A_28035), as in step 1 of module M00338.

## Pyrimidine ribonucleotide biosynthesis, UMP => UDP/UTP,CDP/CTP (module M00052, partly present)
Step 1: UMP <=> UDP. ATP + UMP <=> ADP + UDP (R00158, EC 2.7.4.22). Catalysed by uridylate kinase: pyrH (ACIU1A_11465).
Step 2: UDP <=> UTP. ATP + UDP <=> ADP + UTP (R00156, EC 2.7.4.6). Catalysed by nucleoside-diphosphate kinase: ndk.
Step 3: UTP <=> CTP. Reaction R00571 or R00573.
Step 4: CTP <=> CDP. ATP + CDP <=> ADP + CTP (R00570, EC 2.7.4.6). Catalysed by nucleoside-diphosphate kinase: ndk.

## ADP-LDmanHep biosynthesis, sedoheptulose-7P => ADP-LDmanHep (module M00064, partly present)
Step 1: Sedoheptulose 7-phosphate <=> D-glycero-beta-D-manno-Heptose 7-phosphate. Reaction R05645.
Step 2: D-glycero-beta-D-manno-Heptose 7-phosphate <=> D-glycero-beta-D-manno-Heptose 1,7-bisphosphate. ATP + D-glycero-beta-D-manno-Heptose 7-phosphate <=> ADP + D-glycero-beta-D-manno-Heptose 1,7-bisphosphate (R05646, EC 2.7.1.167). Catalysed by D-beta-D-heptose 7-phosphate kinase / D-beta-D-heptose 1-phosphate adenosyltransferase: rfaE1 (ACIU1A_20985).
Step 3: D-glycero-beta-D-manno-Heptose 1,7-bisphosphate <=> D-glycero-beta-D-manno-Heptose 1-phosphate. Reaction R05647.
Step 4: D-glycero-beta-D-manno-Heptose 1-phosphate <=> ADP-D-glycero-beta-D-manno-heptose. ATP + D-glycero-beta-D-manno-Heptose 1-phosphate <=> Diphosphate + ADP-D-glycero-beta-D-manno-heptose (R05644, EC 2.7.7.70). Catalysed by D-beta-D-heptose 7-phosphate kinase / D-beta-D-heptose 1-phosphate adenosyltransferase: rfaE1.
Step 5: ADP-D-glycero-beta-D-manno-heptose <=> ADP-L-glycero-beta-D-manno-heptose (R05176, EC 5.1.3.20). Catalysed by ADP-L-glycero-D-manno-heptose 6-epimerase: rfaD (ACIU1A_20995).

## Histidine degradation, histidine => N-formiminoglutamate => glutamate (module M00045, partly present)
Step 1: L-Histidine <=> Urocanate. L-Histidine <=> Urocanate + Ammonia (R01168, EC 4.3.1.3). Catalysed by histidine ammonia-lyase: hutH (ACIU1A_04580), hutH (ACIU1A_08365).
Step 2: Urocanate <=> 4-Imidazolone-5-propanoate. Reaction R02914.
Step 3: 4-Imidazolone-5-propanoate <=> N-Formimino-L-glutamate. 4-Imidazolone-5-propanoate + H2O <=> N-Formimino-L-glutamate (R02288, EC 3.5.2.7). Catalysed by imidazolonepropionase: hutI (ACIU1A_08360).
Step 4: N-Formimino-L-glutamate <=> N-Formyl-L-glutamate. Reaction R02286.
Step 5: N-Formyl-L-glutamate <=> L-Glutamate. N-Formyl-L-glutamate + H2O <=> Formate + L-Glutamate (R00525, EC 3.5.1.68). Catalysed by N-formylglutamate deformylase: hutG (ACIU1A_08370).

## Glycine cleavage system (module M00621, partly present)
Step 1: Glycine + Lipoylprotein <=> [Protein]-S8-aminomethyldihydrolipoyllysine + CO2. Reaction R03425.
Step 2: [Protein]-S8-aminomethyldihydrolipoyllysine + Tetrahydrofolate <=> Dihydrolipoylprotein + 5,10-Methylenetetrahydrofolate + Ammonia (R04125, EC 2.1.2.10). Catalysed by glycine cleavage system T protein (aminomethyltransferase): gcvT (ACIU1A_12380).
Step 3: Dihydrolipoylprotein <=> Lipoylprotein. Dihydrolipoylprotein + NAD+ <=> Lipoylprotein + NADH + H+ (R03815, EC 1.8.1.4). Catalysed by dihydrolipoyl dehydrogenase: lpdA.
Step 4: From the substrate of step 2: Glycine + Tetrahydrofolate <=> Ammonia + 5,10-Methylenetetrahydrofolate. Glycine + Tetrahydrofolate + NAD+ <=> 5,10-Methylenetetrahydrofolate + Ammonia + CO2 + NADH + H+ (R01221, EC 1.4.1.27). Catalysed by dihydrolipoyl dehydrogenase: lpdA; glycine cleavage system T protein (aminomethyltransferase): gcvT; glycine cleavage system H protein: gcvH (ACIU1A_12385).

## Ectoine degradation, ectoine => aspartate (module M00919, partly present)
Step 1: Ectoine <=> N(alpha)-Acetyl-L-2,4-diaminobutyrate. Ectoine + H2O <=> N(alpha)-Acetyl-L-2,4-diaminobutyrate (R09800, EC 3.5.4.44). Catalysed by ectoine hydrolase: doeA (ACIU1A_16810).
Step 2: N(alpha)-Acetyl-L-2,4-diaminobutyrate <=> L-2,4-Diaminobutanoate. N(alpha)-Acetyl-L-2,4-diaminobutyrate + H2O <=> L-2,4-Diaminobutanoate + Acetate (R09801, EC 3.5.1.125). Catalysed by N2-acetyl-L-2,4-diaminobutanoate deacetylase: doeB (ACIU1A_16805).
Step 3: L-2,4-Diaminobutanoate <=> L-Aspartate 4-semialdehyde. L-Glutamate + L-Aspartate 4-semialdehyde <=> 2-Oxoglutarate + L-2,4-Diaminobutanoate (R06977, EC 2.6.1.76). Catalysed by diaminobutyrate-2-oxoglutarate transaminase: ectB (ACIU1A_01910).
Step 4: L-Aspartate 4-semialdehyde <=> L-Aspartate. Reaction R09805.

## Proline biosynthesis, glutamate => proline (module M00015, partly present)
Step 1: L-Glutamate <=> L-Glutamyl 5-phosphate. ATP + L-Glutamate <=> ADP + L-Glutamyl 5-phosphate (R00239, EC 2.7.2.11). Catalysed by glutamate 5-kinase: proB (ACIU1A_26250).
Step 2: L-Glutamyl 5-phosphate <=> L-Glutamate 5-semialdehyde. Reaction R03313.
Step 3: L-Glutamate 5-semialdehyde <=> (S)-1-Pyrroline-5-carboxylate. L-Glutamate 5-semialdehyde <=> (S)-1-Pyrroline-5-carboxylate + H2O (R03314). Non-enzymatic.
